Fatty Acid Degradation in Neisseria gonorrhoeae FA 1090
Subsystem of 242231.10 (emmamglass/PATHGENN), a genome-scale metabolic model of Neisseria gonorrhoeae FA 1090. It holds 6 reactions and 7 genes.
The model file names no subsystems; reactions are grouped by the subsystem or pathway that their identifiers have in BiGG, VMH, KEGG or MetaCyc, so a group may be only a fragment of its pathway.
Gene identifiers with a prefix, such as fnu:FN1424, appear to be sequence matches in KEGG and can belong to other species.

1. Butanoyl-CoA:oxygen 2-oxidoreductase (rxn31412_c), EC 1.3.3.6, 1.3.8.1, 1.3.99.-
   FAD + Butyryl-CoA ⇌ Crotonyl-CoA + FADH2  (cytosol)
   Genes: fnu:FN1424 or sphz:E3D81_05400

2. Probable Enoyl-Coa Hydratase/Isomerase (rxn34630_c), EC 4.2.1.-, 4.2.1.17, 4.2.1.55
   H2O + Crotonyl-CoA ⇌ (S)-3-Hydroxybutyryl-CoA  (cytosol)
   Genes: dex:HWD60_13890

3. primary_alcohol:NAD+ oxidoreductase (rxn05871_c), EC 1.1.1.1, 1.1.1.71
   1-Alcohol + NAD ⇌ RCHO + NADH + H+  (cytosol)
   Genes: std:SPPN_10495 or ngk:NGK_1317 or ngo:NGO1442 or ngk:NGK_1316

4. Lauroyl-CoA:(acceptor) 2,3-oxidoreductase (rxn31441_c), EC 1.3.3.6, 1.3.99.-, 1.3.99.13
   (2E)-Dodecenoyl-CoA + FADH2 → Lauroyl-CoA + FAD  (cytosol)
   Genes: sphz:E3D81_05400

5. Octanoyl-CoA:oxygen 2-oxidoreductase (rxn31439_c), EC 1.3.3.6, 1.3.99.-, 1.3.99.13
   (2E)-Octenoyl-CoA + FADH2 → Octanoyl-CoA + FAD  (cytosol)
   Genes: sphz:E3D81_05400

6. Decanoyl-CoA:(acceptor) 2,3-oxidoreductase (rxn31451_c), EC 1.3.3.6, 1.3.99.-, 1.3.99.13
   (2E)-Decenoyl-CoA + FADH2 → Decanoyl-CoA + FAD  (cytosol)
   Genes: sphz:E3D81_05400